AGORA2 Pseudomonas putida TRO1: Reactions with no subsystem
Organism: Pseudomonas putida TRO1
2 reactions and 1 gene.

1. Delta 1-pyrroline-2-carboxylate reductase, reversible (PRO2xr)
   NAD+ + L-proline <-> 1-pyrroline-2-carboxylate + 2 H+ + NADH  (cytoplasm)
   Genes: 1227924.3.1198.peg

2. bio1
   0.0079397 10-Formyltetrahydrofolate + 0.0079397 2-Demethylmenaquinone 8 + 0.0079397 5-Methyltetrahydrofolate + 0.0079397 acyl carrier protein + 0.0018061 Peptidoglycan polymer (n subunits) + 0.0079397 Adenosylcobalamin + 0.26756 L-alanine + 0.0079397 S-Adenosyl-L-methionine + 0.1934 L-arginine + 0.14833 L-asparagine + 0.14833 L-aspartate + 41.2914 ATP + 0.0079397 calcium(2+) + 0.0079397 Chloride + 0.0085871 cardiolipin (tetraoctadecanoyl, n-C18:0) + 0.0085871 cardiolipin (14-methyl-hexadecanoyl, anteiso-C17) + 0.0085871 cardiolipin (15-methyl-hexadecanoyl, iso-C17) + 0.0079397 CoA + 0.0079397 Co2+ + 0.025039 core oligosaccharide lipid A + 0.026124 CTP + 0.0079397 Cu2+ + 0.056954 L-cysteine + 0.010372 dATP + 0.016498 dCTP + 0.016498 dGTP + DNA replication + 0.02504 dTDP-L-rhamnose + 0.010372 dTTP + 0.0079397 FAD + 0.0079397 Fe2+ + 0.0079397 Fe3+ + 0.261 L-glutamine + 0.261 L-glutamate + 0.40933 Glycine + 0.0079397 Reduced glutathione + 0.042403 GTP + 41.257 H+ + 0.081948 L-histidine + 0.27043 L-isoleucine + 0.0079397 potassium + 0.02504 KDO(2)-lipid IV(A) with laurate + 0.34746 L-leucine + 0.3237 L-lysine + 0.1135 L-methionine + 0.0079397 magnesium + 0.0079397 Mn2+ + 0.0079397 Menaquinone 8 + 0.0079397 NAD+ + 0.0079397 NADP+ + 0.0085871 phosphatidylethanolamine (dioctadecanoyl, n-C18:0) + 0.0085871 Phosphatidylethanolamine (14-methyl-hexadecanoyl, anteiso-C17) + 0.0085871 Phosphatidylethanolamine (15-methyl-hexadecanoyl, iso-C17) + 0.0085871 Phosphatidylglycerol (dioctadecanoyl, n-C18:0) + 0.0085871 Phosphatidylglycerol (14-methyl-hexadecanoyl, anteiso-C17) + 0.0085871 Phosphatidylglycerol (15-methyl-hexadecanoyl, iso-C17) + 0.17619 L-phenylalanine + 0.0079397 Protoheme + 0.16103 L-proline + Protein biosynthesis + 0.0079397 Putrescine + 0.0079397 Pyridoxal 5-phosphate + 0.0079397 Ubiquinone-8 + 0.0079397 Riboflavin + RNA transcription + 0.21675 L-serine + 0.0079397 Siroheme + 0.0079397 sulfate + 0.0079397 Spermidine + 0.0079397 5,6,7,8-Tetrahydrofolate + 0.0079397 Thiamine diphosphate + 0.18684 L-threonine + 0.054496 L-tryptophan + 0.11104 L-tyrosine + 0.0018061 Undecaprenyl diphosphate + 0.028225 UTP + 0.30772 L-valine + 0.0079397 Zinc -> 0.0072242 Peptidoglycan polymer (n-1 subunits) + 41.257 ADP + 0.0079397 apoprotein + Produced biomass + 0.0079397 Cobinamide + 0.0079397 5,6-Dimethylbenzimidazole + 45.354 H2O + 41.2491 phosphate + 0.18489 Diphosphate  (cytoplasm)